# Protein export - Bordetella pertussis B1917
KEGG pathway bpet03060
Organism: Bordetella pertussis B1917 (Prokaryotes > Bacteria > Betaproteobacteria > Bordetella)
Genes are placed on KEGG's reference pathway by orthology. The organism may not use every step.
Class: Genetic Information Processing > Folding, sorting and degradation

[Genes]
  secY (B1917_3647): preprotein translocase subunit SecY [K03076]
  secE (B1917_0012): preprotein translocase subunit SecE [K03073]
  secG (B1917_2969): preprotein translocase subunit SecG [K03075]
  secD (B1917_2800): preprotein translocase subunit SecD [K03072]
  secF (B1917_2801): preprotein translocase subunit SecF [K03074]
  B1917_2799: secreted protein [K03210]
  B1917_3559: inner membrane protein translocase component YidC [K03217]
  secA (B1917_0820): preprotein translocase subunit SecA [K03070; EC 7.4.2.8]
  secB (B1917_3452): preprotein translocase subunit SecB [K03071]
  ffh (B1917_0083): signal recognition particle protein [K03106; EC 3.6.5.4]
  ftsY (B1917_3254): cell division protein [K03110]
  tatA (B1917_3788): twin arginine translocase A [K03116]
  tatB (B1917_3789): Sec-independent protein translocase [K03117]
  tatC (B1917_3790): Sec-independent protein translocase [K03118]
  lep (B1917_2344): signal peptidase I [K03100; EC 3.4.21.89]
  lspA (B1917_2083): lipoprotein signal peptidase [K03101; EC 3.4.23.36]
